Gut microbiome atlas model msp_0194: Amino sugar and nucleotide sugar metabolism
Organism: [Clostridium] sp. 42 12 & CAG:75 (metagenomic species pangenome msp_0194)
14 reactions.
The model file names no subsystems; reactions are grouped by the subsystem or pathway that their identifiers have in BiGG, VMH, KEGG or MetaCyc, so a group may be only a fragment of its pathway.

1. Hexosaminidase (rxn00016), EC 3.2.1.52
   H2O + Chitobiose -> 2 N-Acetyl-D-glucosamine  (cytosol)

2. D-Glucosamine 1-phosphate 1,6-phosphomutase (rxn01485), EC 5.4.2.10, 5.4.2.2
   D-Glucosamine1-phosphate <-> D-Glucosamine phosphate  (cytosol)

3. CDPglucose 4,6-hydro-lyase (rxn01750), EC 4.2.1.45
   CDP-glucose -> H2O + CDP-4-dehydro-6-deoxy-D-glucose  (cytosol)

4. CDP-4-dehydro-3,6-dideoxy-D-glucose:NAD+ 3-oxydoreductase (rxn02432), EC 1.17.1.1
   NADH + H+ + CDP-4-dehydro-6-deoxy-D-glucose -> H2O + NAD + CDP-4-dehydro-3,6-dideoxy-D-glucose  (cytosol)

5. CDP-4-dehydro-3,6-dideoxy-D-glucose:NADP+ 3-oxydoreductase (rxn02433), EC 1.17.1.1
   NADPH + H+ + CDP-4-dehydro-6-deoxy-D-glucose -> H2O + NADP + CDP-4-dehydro-3,6-dideoxy-D-glucose  (cytosol)

6. Acetyl-CoA:D-glucosamine-1-phosphate N-acetyltransferase (rxn03638), EC 2.3.1.157, 2.3.1.4
   Acetyl-CoA + D-Glucosamine1-phosphate -> CoA + H+ + N-Acetyl-D-glucosamine1-phosphate  (cytosol)

7. UTP:N-acetyl-alpha-D-glucosamine-1-phosphate uridylyltransferase (rxn00293), EC 2.7.7.23
   UTP + N-Acetyl-D-glucosamine1-phosphate <-> PPi + UDP-N-acetylglucosamine  (cytosol)

8. UDP-N-acetyl-D-glucosamine 2-epimerase (rxn00297), EC 5.1.3.14
   UDP-N-acetylglucosamine <-> UDP-N-acetyl-D-mannosamine  (cytosol)

9. rxn01953, EC 3.1.4.-, 5.1.3.14
   H2O + UDP-N-acetyl-D-mannosamine -> UDP + N-Acetyl-D-mannosamine  (cytosol)

10. Phosphoenolpyruvate:UDP-N-acetyl-D-glucosamine (rxn00461), EC 2.5.1.7
   UDP-N-acetylglucosamine + Phosphoenolpyruvate <-> Phosphate + H+ + UDP-N-acetylglucosamine enolpyruvate  (cytosol)

11. UDP-N-acetylmuramate:NADP+ oxidoreductase (rxn02284), EC 1.1.1.158
   NADH + H+ + UDP-N-acetylglucosamine enolpyruvate -> NAD + UDP-MurNAc  (cytosol)

12. UDP-N-acetylmuramate:NADP+ oxidoreductase (rxn02285), EC 1.1.1.158
   NADPH + H+ + UDP-N-acetylglucosamine enolpyruvate -> NADP + UDP-MurNAc  (cytosol)

13. rxn07476, EC 2.7.8.-
   Undecaprenylphosphate + UDP-L-Ara4FN <-> UDP + Undecaprenyl phosphate alpha-L-Ara4FN  (cytosol)

14. N-acetylmuramate 6-phosphate hydrolase (rxn08044), EC 4.2.1.126
   H2O + MurNAc 6-phosphate -> D-Lactate + N-Acetyl-D-glucosamine 6-phosphate  (cytosol)